model (SysBioChalmers/EnzymeConstrained_humanModels): Transport reactions (part 12 of 14)
Organism: Homo sapiens
2653 reactions and 556 genes.

2134. Transport of TrpHisMet, Extracellular
   H+ [extracellular] + Tryptophanyl-Histidyl-Methionine [extracellular] ⇌ H+ [cytosol] + Tryptophanyl-Histidyl-Methionine [cytosol]
   Genes: SLC15A1 or SLC15A2

2135. Transport of TrpIleLys, Extracellular
   H+ [extracellular] + Tryptophanyl-Isoleucyl-Lysine [extracellular] ⇌ H+ [cytosol] + Tryptophanyl-Isoleucyl-Lysine [cytosol]
   Genes: SLC15A1 or SLC15A2

2136. Transport of TrpIleTrp, Extracellular
   H+ [extracellular] + Tryptophanyl-Isoleucyl-Tryptophan [extracellular] ⇌ H+ [cytosol] + Tryptophanyl-Isoleucyl-Tryptophan [cytosol]
   Genes: SLC15A1 or SLC15A2

2137. Transport of TrpLeuVal, Extracellular
   H+ [extracellular] + Tryptophanyl-Leucyl-Valine [extracellular] ⇌ H+ [cytosol] + Tryptophanyl-Leucyl-Valine [cytosol]
   Genes: SLC15A1 or SLC15A2

2138. Transport of TrpLys, Extracellular
   H+ [extracellular] + Tryptophanyl-Lysine [extracellular] ⇌ H+ [cytosol] + Tryptophanyl-Lysine [cytosol]
   Genes: SLC15A1 or SLC15A2

2139. Transport of TrpMetArg, Extracellular
   H+ [extracellular] + Tryptophanyl-Methionyl-Arginine [extracellular] ⇌ H+ [cytosol] + Tryptophanyl-Methionyl-Arginine [cytosol]
   Genes: SLC15A1 or SLC15A2

2140. Transport of TrpMetVal, Extracellular
   H+ [extracellular] + Tryptophanyl-Methionyl-Valine [extracellular] ⇌ H+ [cytosol] + Tryptophanyl-Methionyl-Valine [cytosol]
   Genes: SLC15A1 or SLC15A2

2141. Transport of TrpPhe, Extracellular
   H+ [extracellular] + Tryptophanyl-Phenylalanine [extracellular] ⇌ H+ [cytosol] + Tryptophanyl-Phenylalanine [cytosol]
   Genes: SLC15A1 or SLC15A2

2142. Transport of TrpProGly, Extracellular
   H+ [extracellular] + Tryptophanyl-Prolyl-Glycine [extracellular] ⇌ H+ [cytosol] + Tryptophanyl-Prolyl-Glycine [cytosol]
   Genes: SLC15A1 or SLC15A2

2143. Transport of TrpProLeu, Extracellular
   H+ [extracellular] + Tryptophanyl-Prolyl-Leucine [extracellular] ⇌ H+ [cytosol] + Tryptophanyl-Prolyl-Leucine [cytosol]
   Genes: SLC15A1 or SLC15A2

2144. Transport of TrpProVal, Extracellular
   H+ [extracellular] + Tryptophanyl-Prolyl-Valine [extracellular] ⇌ H+ [cytosol] + Tryptophanyl-Prolyl-Valine [cytosol]
   Genes: SLC15A1 or SLC15A2

2145. Transport of TrpSertyr, Extracellular
   H+ [extracellular] + Tryptophanyl-Seryl-Tyrosine [extracellular] ⇌ H+ [cytosol] + Tryptophanyl-Seryl-Tyrosine [cytosol]
   Genes: SLC15A1 or SLC15A2

2146. Transport of TrpThrGlu, Extracellular
   H+ [extracellular] + Tryptophanyl-Threonyl-Glutamate [extracellular] ⇌ H+ [cytosol] + Tryptophanyl-Threonyl-Glutamate [cytosol]
   Genes: SLC15A1 or SLC15A2

2147. Transport of TrpThrIle, Extracellular
   H+ [extracellular] + Tryptophanyl-Threonyl-Isoleucine [extracellular] ⇌ H+ [cytosol] + Tryptophanyl-Threonyl-Isoleucine [cytosol]
   Genes: SLC15A1 or SLC15A2

2148. Transport of TrpThrtyr, Extracellular
   H+ [extracellular] + Tryptophanyl-Threonyl-Tyrosine [extracellular] ⇌ H+ [cytosol] + Tryptophanyl-Threonyl-Tyrosine [cytosol]
   Genes: SLC15A1 or SLC15A2

2149. Transport of TrptyrGln, Extracellular
   H+ [extracellular] + Tryptophanyl-Tyrosyl-Glutamine [extracellular] ⇌ H+ [cytosol] + Tryptophanyl-Tyrosyl-Glutamine [cytosol]
   Genes: SLC15A1 or SLC15A2

2150. Transport of Trptyrtyr, Extracellular
   H+ [extracellular] + Tryptophanyl-Tyrosyl-Tyrosine [extracellular] ⇌ H+ [cytosol] + Tryptophanyl-Tyrosyl-Tyrosine [cytosol]
   Genes: SLC15A1 or SLC15A2

2151. Transport of TrpValAsp, Extracellular
   H+ [extracellular] + Tryptophanyl-Valyl-Aspartate [extracellular] ⇌ H+ [cytosol] + Tryptophanyl-Valyl-Aspartate [cytosol]
   Genes: SLC15A1 or SLC15A2

2152. Transport of TyrAla, Extracellular
   H+ [extracellular] + Tyrosyl-Alanine [extracellular] ⇌ H+ [cytosol] + Tyrosyl-Alanine [cytosol]
   Genes: SLC15A1 or SLC15A2

2153. Transport of TyrAlaPhe, Extracellular
   H+ [extracellular] + Tyrosyl-Alaninyl-Phenylalanine [extracellular] ⇌ H+ [cytosol] + Tyrosyl-Alaninyl-Phenylalanine [cytosol]
   Genes: SLC15A1 or SLC15A2

2154. Transport of TyrArgGlu, Extracellular
   H+ [extracellular] + Tyrosyl-Arginyl-Glutamate [extracellular] ⇌ H+ [cytosol] + Tyrosyl-Arginyl-Glutamate [cytosol]
   Genes: SLC15A1 or SLC15A2

2155. Transport of TyrArgSer, Extracellular
   H+ [extracellular] + Tyrosyl-Arginyl-Serine [extracellular] ⇌ H+ [cytosol] + Tyrosyl-Arginyl-Serine [cytosol]
   Genes: SLC15A1 or SLC15A2

2156. Transport of TyrAspArg, Extracellular
   H+ [extracellular] + Tyrosyl-Aspartyl-Arginine [extracellular] ⇌ H+ [cytosol] + Tyrosyl-Aspartyl-Arginine [cytosol]
   Genes: SLC15A1 or SLC15A2

2157. Transport of TyrCysGly, Extracellular
   H+ [extracellular] + Tyrosyl-Cysteinyl-Glycine [extracellular] ⇌ H+ [cytosol] + Tyrosyl-Cysteinyl-Glycine [cytosol]
   Genes: SLC15A1 or SLC15A2

2158. Transport of TyrCysThr, Extracellular
   H+ [extracellular] + Tyrosyl-Cysteinyl-Threonine [extracellular] ⇌ H+ [cytosol] + Tyrosyl-Cysteinyl-Threonine [cytosol]
   Genes: SLC15A1 or SLC15A2

2159. Transport of TyrGlu, Extracellular
   H+ [extracellular] + Tyrosyl-Glutamate [extracellular] ⇌ H+ [cytosol] + Tyrosyl-Glutamate [cytosol]
   Genes: SLC15A1 or SLC15A2

2160. Transport of TyrLeuArg, Extracellular
   H+ [extracellular] + Tyrosyl-Leucyl-Arginine [extracellular] ⇌ H+ [cytosol] + Tyrosyl-Leucyl-Arginine [cytosol]
   Genes: SLC15A1 or SLC15A2

2161. Transport of TyrPhetyr, Extracellular
   H+ [extracellular] + Tyrosyl-Phenylalanyl-Tyrosine [extracellular] ⇌ H+ [cytosol] + Tyrosyl-Phenylalanyl-Tyrosine [cytosol]
   Genes: SLC15A1 or SLC15A2

2162. Transport of TyrThr, Extracellular
   H+ [extracellular] + Tyrosyl-Threonine [extracellular] ⇌ H+ [cytosol] + Tyrosyl-Threonine [cytosol]
   Genes: SLC15A1 or SLC15A2

2163. Transport of TyrTrpPhe, Extracellular
   H+ [extracellular] + Tyrosyl-Tryptophanyl-Phenylalanine [extracellular] ⇌ H+ [cytosol] + Tyrosyl-Tryptophanyl-Phenylalanine [cytosol]
   Genes: SLC15A1 or SLC15A2

2164. Transport of Tyrtyr, Extracellular
   H+ [extracellular] + Tyrosyl-Tyrosine [extracellular] ⇌ H+ [cytosol] + Tyrosyl-Tyrosine [cytosol]
   Genes: SLC15A1 or SLC15A2

2165. Transport of TyrValMet, Extracellular
   H+ [extracellular] + Tyrosyl-Valyl-Methionine [extracellular] ⇌ H+ [cytosol] + Tyrosyl-Valyl-Methionine [cytosol]
   Genes: SLC15A1 or SLC15A2

2166. Transport of ValArgGly, Extracellular
   H+ [extracellular] + Valyl-Arginyl-Glycine [extracellular] ⇌ H+ [cytosol] + Valyl-Arginyl-Glycine [cytosol]
   Genes: SLC15A1 or SLC15A2

2167. Transport of ValHisAsn, Extracellular
   H+ [extracellular] + Valyl-Histidyl-Asparagine [extracellular] ⇌ H+ [cytosol] + Valyl-Histidyl-Asparagine [cytosol]
   Genes: SLC15A1 or SLC15A2

2168. Transport of ValLeuPhe, Extracellular
   H+ [extracellular] + Valyl-Leucyl-Phenylalanine [extracellular] ⇌ H+ [cytosol] + Valyl-Leucyl-Phenylalanine [cytosol]
   Genes: SLC15A1 or SLC15A2

2169. Transport of ValLystyr, Extracellular
   H+ [extracellular] + Valyl-Lysyl-Tyrosine [extracellular] ⇌ H+ [cytosol] + Valyl-Lysyl-Tyrosine [cytosol]
   Genes: SLC15A1 or SLC15A2

2170. Transport of ValPheArg, Extracellular
   H+ [extracellular] + Valyl-Phenylalanyl-Arginine [extracellular] ⇌ H+ [cytosol] + Valyl-Phenylalanyl-Arginine [cytosol]
   Genes: SLC15A1 or SLC15A2

2171. Transport of ValProTrp, Extracellular
   H+ [extracellular] + Valyl-Prolyl-Tryptophan [extracellular] ⇌ H+ [cytosol] + Valyl-Prolyl-Tryptophan [cytosol]
   Genes: SLC15A1 or SLC15A2

2172. Transport of ValSerArg, Extracellular
   H+ [extracellular] + Valyl-Seryl-Arginine [extracellular] ⇌ H+ [cytosol] + Valyl-Seryl-Arginine [cytosol]
   Genes: SLC15A1 or SLC15A2

2173. Transport of ValTrpPhe, Extracellular
   H+ [extracellular] + Valyl-Tryptophanyl-Phenylalanine [extracellular] ⇌ H+ [cytosol] + Valyl-Tryptophanyl-Phenylalanine [cytosol]
   Genes: SLC15A1 or SLC15A2

2174. Transport of ValTrpVal, Extracellular
   H+ [extracellular] + Valyl-Tryptophanyl-Valine [extracellular] ⇌ H+ [cytosol] + Valyl-Tryptophanyl-Valine [cytosol]
   Genes: SLC15A1 or SLC15A2

2175. Transport of ValVal, Extracellular
   H+ [extracellular] + Valyl-Valine [extracellular] ⇌ H+ [cytosol] + Valyl-Valine [cytosol]
   Genes: SLC15A1 or SLC15A2

2176. Transport of TrpGlyAsp, Extracellular
   H+ [extracellular] + Tryptophanyl-Glycyl-Aspartate [extracellular] ⇌ H+ [cytosol] + Tryptophanyl-Glycyl-Aspartate [cytosol]
   Genes: SLC15A1 or SLC15A2

2177. Transport of 1-Gamma-Linolenoyl-Cholesterol, Cholesterol-Ester (18:3, Delta 6, 9, 12)
   1-Gamma-Linolenoyl-Cholesterol, Cholesterol-Ester (18:3, Delta 6, 9, 12) [extracellular] ⇌ 1-Gamma-Linolenoyl-Cholesterol, Cholesterol-Ester (18:3, Delta 6, 9, 12) [cytosol]

2178. Intracellular Transport of 1-Gamma-Linolenoyl-Cholesterol, Cholesterol-Ester (18:3, Delta 6, 9, 12)
   1-Gamma-Linolenoyl-Cholesterol, Cholesterol-Ester (18:3, Delta 6, 9, 12) [cytosol] ⇌ 1-Gamma-Linolenoyl-Cholesterol, Cholesterol-Ester (18:3, Delta 6, 9, 12) [lysosome]

2179. Transport of 1-Gamma-Linolenoyl-Cholesterol, Cholesterol-Ester (18:2, Delta 9, 12)
   1-Linoleoyl-Cholesterol, Cholesterol-Ester (18:2, Delta 9, 12) [extracellular] ⇌ 1-Linoleoyl-Cholesterol, Cholesterol-Ester (18:2, Delta 9, 12) [cytosol]

2180. Intracellular Transport of 1-Linoleoyl-Cholesterol, Cholesterol-Ester (18:2, Delta 9, 12)
   1-Linoleoyl-Cholesterol, Cholesterol-Ester (18:2, Delta 9, 12) [cytosol] ⇌ 1-Linoleoyl-Cholesterol, Cholesterol-Ester (18:2, Delta 9, 12) [lysosome]

2181. Transport of 1-Vaccenoyl-Cholesterol, Cholesterol-Ester (18:1, Delta 11)
   1-Vaccenoyl-Cholesterol, Cholesterol-Ester (18:1, Delta 11) [extracellular] ⇌ 1-Vaccenoyl-Cholesterol, Cholesterol-Ester (18:1, Delta 11) [cytosol]

2182. Intracellular Transport of 1-Vaccenoyl-Cholesterol, Cholesterol-Ester (18:1, Delta 11)
   1-Vaccenoyl-Cholesterol, Cholesterol-Ester (18:1, Delta 11) [cytosol] ⇌ 1-Vaccenoyl-Cholesterol, Cholesterol-Ester (18:1, Delta 11) [lysosome]

2183. Transport of 1-Timnodnoyl-Cholesterol, Cholesterol-Ester (20:5, Delta 5, 8, 11, 14, 17)
   1-Timnodnoyl-Cholesterol, Cholesterol-Ester (20:5, Delta 5,8,11,14,17) [extracellular] ⇌ 1-Timnodnoyl-Cholesterol, Cholesterol-Ester (20:5, Delta 5,8,11,14,17) [cytosol]

2184. Intracellular Transport of 1-Timnodnoyl-Cholesterol, Cholesterol-Ester (20:5, Delta 5, 8, 11, 14, 17)
   1-Timnodnoyl-Cholesterol, Cholesterol-Ester (20:5, Delta 5,8,11,14,17) [cytosol] ⇌ 1-Timnodnoyl-Cholesterol, Cholesterol-Ester (20:5, Delta 5,8,11,14,17) [lysosome]

2185. Transport of Cholesteryl Arachidonate, Cholesterol-Ester (20:4, Delta 5, 8, 11, 14)
   Cholesteryl Arachidonate, Cholesterol-Ester (20:4, Delta 5,8,11,14) [extracellular] ⇌ Cholesteryl Arachidonate, Cholesterol-Ester (20:4, Delta 5,8,11,14) [cytosol]

2186. Intracellular Transport of Cholesteryl Arachidonate, Cholesterol-Ester (20:4, Delta 5, 8, 11, 14)
   Cholesteryl Arachidonate, Cholesterol-Ester (20:4, Delta 5,8,11,14) [cytosol] ⇌ Cholesteryl Arachidonate, Cholesterol-Ester (20:4, Delta 5,8,11,14) [lysosome]

2187. Transport of Cholesteryl Docosahexanoate, Cholesterol-Ester (22:6, Delta 4, 7, 10, 13, 16, 19)
   Cholesteryl Docosahexanoate, Cholesterol-Ester (22:6, Delta 4,7,10,13,16,19) [extracellular] ⇌ Cholesteryl Docosahexanoate, Cholesterol-Ester (22:6, Delta 4,7,10,13,16,19) [cytosol]

2188. Intracellular Transport of Cholesteryl Docosahexanoate, Cholesterol-Ester (22:6, Delta 4, 7, 10, 13, 16, 19)
   Cholesteryl Docosahexanoate, Cholesterol-Ester (22:6, Delta 4,7,10,13,16,19) [cytosol] ⇌ Cholesteryl Docosahexanoate, Cholesterol-Ester (22:6, Delta 4,7,10,13,16,19) [lysosome]

2189. Transport of Decanoyl Carnitine
   Decanoyl Carnitine [extracellular] ⇌ Decanoyl Carnitine [cytosol]

2190. Transport of 3-(4-Hydroxyphenyl)Lactate, Mitochondrial
   4-hydroxyphenyllactate [cytosol] + H+ [cytosol] ⇌ H+ [mitochondria] + 4-hydroxyphenyllactate [mitochondria]

2191. Transport of 3Alpha, 7Alpha-Dihydroxy-5Beta-Cholestanate, Active Transport
   3alpha,7alpha-dihydroxy-5beta-cholestanate [cytosol] + ATP [cytosol] + H2O [cytosol] → ADP [cytosol] + H+ [cytosol] + Pi [cytosol] + 3alpha,7alpha-dihydroxy-5beta-cholestanate [extracellular]
   Genes: ABCB11 or ABCC3 or ABCC11
   Evidence: PMID 19498215

2192. Transport of 3Alpha, 7Alpha-Dihydroxy-5Beta-Cholestanate, Sodium Symport
   3alpha,7alpha-dihydroxy-5beta-cholestanate [cytosol] + Na+ [cytosol] ⇌ Na+ [extracellular] + 3alpha,7alpha-dihydroxy-5beta-cholestanate [extracellular]
   Genes: SLC10A1
   Evidence: PMID 19498215

2193. Transport of 3Alpha, 7Alpha, 12Alpha-Trihydroxy-5Beta-Cholestanoate, Active Transport
   3alpha,7alpha,12alpha-trihydroxy-5beta-cholestanate [cytosol] + ATP [cytosol] + H2O [cytosol] → ADP [cytosol] + H+ [cytosol] + Pi [cytosol] + 3alpha,7alpha,12alpha-trihydroxy-5beta-cholestanate [extracellular]
   Genes: ABCB11 or ABCC3 or ABCC11
   Evidence: PMID 19498215

2194. Transport of 3Alpha, 7Alpha, 12Alpha-Trihydroxy-5Beta-Cholestanoate, Sodium Symport
   3alpha,7alpha,12alpha-trihydroxy-5beta-cholestanate [cytosol] + Na+ [cytosol] ⇌ Na+ [extracellular] + 3alpha,7alpha,12alpha-trihydroxy-5beta-cholestanate [extracellular]
   Genes: SLC10A1
   Evidence: PMID 19498215

2195. Transport of 5Beta-Cholestane-3Alpha, 7Alpha, 26-Triol, Active Transport
   5beta-cholestane-3alpha,7alpha,26-triol [cytosol] + ATP [cytosol] + H2O [cytosol] → ADP [cytosol] + H+ [cytosol] + Pi [cytosol] + 5beta-cholestane-3alpha,7alpha,26-triol [extracellular]
   Genes: ABCB11 or ABCC3 or ABCC11
   Evidence: PMID 19498215

2196. Transport of 5Beta-Cholestane-3Alpha, 7Alpha, 26-Triol, Sodium Symport
   5beta-cholestane-3alpha,7alpha,26-triol [cytosol] + Na+ [cytosol] ⇌ Na+ [extracellular] + 5beta-cholestane-3alpha,7alpha,26-triol [extracellular]
   Genes: SLC10A1
   Evidence: PMID 19498215

2197. Transport of 7Alpha-Hydroxycholest-4-En-3-One, Active Transport
   7alpha-hydroxycholest-4-en-3-one [cytosol] + ATP [cytosol] + H2O [cytosol] → ADP [cytosol] + H+ [cytosol] + Pi [cytosol] + 7alpha-hydroxycholest-4-en-3-one [extracellular]
   Genes: ABCB11 or ABCC3 or ABCC11
   Evidence: PMID 19498215

2198. Transport of 7Alpha-Hydroxycholest-4-En-3-One, Sodium Symport
   7alpha-hydroxycholest-4-en-3-one [cytosol] + Na+ [cytosol] ⇌ Na+ [extracellular] + 7alpha-hydroxycholest-4-en-3-one [extracellular]
   Genes: SLC10A1
   Evidence: PMID 19498215

2199. Transport of 7Alpha, 12Alpha-Dihydroxycholest-4-En-3-One, Active Transport
   7alpha,12alpha-dihydroxycholest-4-en-3-one [cytosol] + ATP [cytosol] + H2O [cytosol] → ADP [cytosol] + H+ [cytosol] + Pi [cytosol] + 7alpha,12alpha-dihydroxycholest-4-en-3-one [extracellular]
   Genes: ABCB11 or ABCC3 or ABCC11
   Evidence: PMID 19498215

2200. Transport of 7-Ketolithocholate, Active Transport
   ATP [cytosol] + H2O [cytosol] + 7-Ketolithocholate [cytosol] → ADP [cytosol] + H+ [cytosol] + Pi [cytosol] + 7-Ketolithocholate [extracellular]
   Genes: ABCB11 or ABCC3 or ABCC11
   Evidence: PMID 19498215

2201. Transport of 7-Ketolithocholate, Sodium Symport
   Na+ [cytosol] + 7-Ketolithocholate [cytosol] ⇌ Na+ [extracellular] + 7-Ketolithocholate [extracellular]
   Genes: SLC10A1
   Evidence: PMID 19498215

2202. Transport of Glycylleucine by the Apical Pept1 Amino Acid Transporters
   H+ [extracellular] + Glycylleucine [extracellular] → H+ [cytosol] + Glycylleucine [cytosol]
   Genes: SLC15A1
   Evidence: PMID 7858848, 14965252, 14977407, 10330047

2203. Transport of Phenylpyruvate via Proton Symport
   H+ [extracellular] + phenylpyruvate [extracellular] ⇌ H+ [cytosol] + phenylpyruvate [cytosol]
   Genes: SLC16A7 or SLC16A3 or SLC16A1
   Evidence: PMID 4418160

2204. Transport of Phenylpyruvate via Proton Symport, Mitochondrial
   H+ [mitochondria] + phenylpyruvate [mitochondria] ⇌ H+ [cytosol] + phenylpyruvate [cytosol]
   Genes: MPC1 or MPC2
   Evidence: PMID 22883228, 25748677

2205. 1-Alkyl 2-Acylglycerol 3-Phosphocholine Transport, EC 3.6.3.44, 3.6.3.1
   1-alkyl-2-lysoglycerol-3-phosphocholine [cytosol] + ATP [cytosol] + H2O [cytosol] → 1-alkyl-2-lysoglycerol-3-phosphocholine [extracellular] + ADP [cytosol] + H+ [cytosol] + Pi [cytosol]
   Genes: ABCB4 or ATP8B1 or ATP8B2 or ABCA1 or ATP10A
   Evidence: PMID 9070263, 11355874, 25947375

2206. Transport of 15-Hydroxy- (8Z, 11Z, 13E)-Eicosatrienoate, Active
   ATP [cytosol] + H2O [cytosol] + 15(S)-HETrE [extracellular] → 15(S)-HETrE [cytosol] + ADP [cytosol] + H+ [cytosol] + Pi [cytosol]
   Genes: SLC27A5 or SLC27A6 or SLC27A1 or SLC27A2 or SLC27A3 or SLC27A4
   Evidence: PMID 16868315, 17901542, 17495600

2207. Transport of 1-Alkyl 2-Acteylglycerol 3-Phosphocholine, EC 3.6.3.44, 3.6.3.1
   2-acetyl-1-alkyl-sn-glycero-3-phosphocholine [cytosol] + ATP [cytosol] + H2O [cytosol] → 2-acetyl-1-alkyl-sn-glycero-3-phosphocholine [extracellular] + ADP [cytosol] + H+ [cytosol] + Pi [cytosol]
   Genes: ABCB4 or ATP8B1 or ATP8B2 or ABCA1 or ATP10A
   Evidence: PMID 9070263, 11355874, 25947375

2208. Extracellular Transport of Digalactosylceramidesulfate, Active Transport, EC 3.6.3.44
   ATP [cytosol] + digalactosylceramidesulfate [cytosol] + H2O [cytosol] → ADP [cytosol] + digalactosylceramidesulfate [extracellular] + H+ [cytosol] + Pi [cytosol]
   Genes: ABCB1 or ABCC1

2209. Extracellular Transport of Sphingomyeline, Active Transport, EC 3.6.3.44
   ATP [cytosol] + H2O [cytosol] + SM pool [cytosol] → ADP [cytosol] + H+ [cytosol] + Pi [cytosol] + SM pool [extracellular]
   Genes: ABCB1 or ABCC1

2210. Transport of 7Z, 10Z-Hexadecadienoic Acid into Cytosol
   7Z,10Z-Hexadecadienoic Acid [mitochondria] + H+ [inner mitochondria] → H+ [mitochondria] + 7Z,10Z-Hexadecadienoic Acid [cytosol]
   Genes: UCP1
   Evidence: PMID 20388489, 18628202, 11446442, 10428973

2211. Transport of 7, 10, 13-Hexadecatrienoic Acid into Cytosol
   (Z,Z,Z)-7,10,13-Hexadecatrienoic Acid [mitochondria] + H+ [inner mitochondria] → H+ [mitochondria] + (Z,Z,Z)-7,10,13-Hexadecatrienoic Acid [cytosol]
   Genes: UCP1
   Evidence: PMID 20388489, 18628202, 11446442, 10428973

2212. Transport of Trans-Delta-2-Heptadecanoic Acid, Mitochondrial
   Trans-Delta-2-Heptadecanoic Acid [mitochondria] + H+ [inner mitochondria] → H+ [mitochondria] + Trans-Delta-2-Heptadecanoic Acid [cytosol]
   Genes: UCP1
   Evidence: PMID 20388489, 18628202, 11446442, 10428973

2213. Transport of 5, 8, 11, 14, 17-Eicosapentenoic Acid, Mitochondrial
   5,8,11,14,17-Eicosapentenoic Acid [mitochondria] + H+ [inner mitochondria] → H+ [mitochondria] + 5,8,11,14,17-Eicosapentenoic Acid [cytosol]
   Genes: UCP1
   Evidence: PMID 20388489, 18628202, 11446442, 10428973

2214. Transport of Androst-4-Ene-3, 17-Dione, Extracellular
   4-androstene-3,17-dione [cytosol] + ATP [cytosol] + H2O [cytosol] → ADP [cytosol] + H+ [cytosol] + Pi [cytosol] + 4-androstene-3,17-dione [extracellular]
   Genes: ABCB1
   Evidence: PMID 15290871

2215. Transport of 3Alpha-Hydroxy-5Beta-Androstan-17-One, Extracellular
   ATP [cytosol] + etiocholanolone [cytosol] + H2O [cytosol] → ADP [cytosol] + etiocholanolone [extracellular] + H+ [cytosol] + Pi [cytosol]
   Genes: ABCB1
   Evidence: PMID 15290871

2216. Transport of 5Alpha-Androstane-3Alpha, 17Beta-Diol, Extracellular
   5alpha-androstane-3alpha,17beta-diol [cytosol] + ATP [cytosol] + H2O [cytosol] → ADP [cytosol] + H+ [cytosol] + Pi [cytosol] + 5alpha-androstane-3alpha,17beta-diol [extracellular]
   Genes: ABCB1
   Evidence: PMID 15290871

2217. Transport of 2-Hydroxyestradiol-17Beta, Extracellular
   2-hydroxyestradiol-17beta [cytosol] + ATP [cytosol] + H2O [cytosol] → ADP [cytosol] + H+ [cytosol] + Pi [cytosol] + 2-hydroxyestradiol-17beta [extracellular]
   Genes: ABCB1
   Evidence: PMID 15290871

2218. Transport of 2-Methoxyestrone, Extracellular
   2-methoxyestrone [cytosol] + ATP [cytosol] + H2O [cytosol] → ADP [cytosol] + H+ [cytosol] + Pi [cytosol] + 2-methoxyestrone [extracellular]
   Genes: ABCB1
   Evidence: PMID 15290871

2219. Transport of 2-Methoxyestradiol-17Beta, Extracellular
   2-methoxyestradiol-17beta [cytosol] + ATP [cytosol] + H2O [cytosol] → ADP [cytosol] + H+ [cytosol] + Pi [cytosol] + 2-methoxyestradiol-17beta [extracellular]
   Genes: ABCB1
   Evidence: PMID 15290871

2220. Transport of 21-Hydroxyallopregnanolone, Extracellular
   21-hydroxyallopregnanolone [cytosol] + ATP [cytosol] + H2O [cytosol] → ADP [cytosol] + H+ [cytosol] + Pi [cytosol] + 21-hydroxyallopregnanolone [extracellular]
   Genes: ABCB1
   Evidence: PMID 15290871

2221. Transport of 11-Deoxycortisol, Extracellular
   11-deoxycortisol [cytosol] + ATP [cytosol] + H2O [cytosol] → ADP [cytosol] + H+ [cytosol] + Pi [cytosol] + 11-deoxycortisol [extracellular]
   Genes: ABCB1
   Evidence: PMID 15290871

2222. Transport of 11-Deoxycorticosterone, Extracellular
   11-deoxycorticosterone [cytosol] + ATP [cytosol] + H2O [cytosol] → ADP [cytosol] + H+ [cytosol] + Pi [cytosol] + 11-deoxycorticosterone [extracellular]
   Genes: ABCB1
   Evidence: PMID 15290871

2223. Transport of Pregnenolone, Extracellular
   ATP [cytosol] + H2O [cytosol] + pregnenolone [cytosol] → ADP [cytosol] + H+ [cytosol] + Pi [cytosol] + pregnenolone [extracellular]
   Genes: ABCB1
   Evidence: PMID 15290871

2224. Transport of Allopregnanolone, Extracellular
   allopregnanolone [cytosol] + ATP [cytosol] + H2O [cytosol] → ADP [cytosol] + H+ [cytosol] + Pi [cytosol] + allopregnanolone [extracellular]
   Genes: ABCB1
   Evidence: PMID 15290871

2225. Transport of 17Alpha-Hydroxyprogesterone, Extracellular
   17alpha-hydroxyprogesterone [cytosol] + ATP [cytosol] + H2O [cytosol] → ADP [cytosol] + H+ [cytosol] + Pi [cytosol] + 17alpha-hydroxyprogesterone [extracellular]
   Genes: ABCB1
   Evidence: PMID 15290871

2226. Transport of 17Alpha-Hydroxypregnenolone, Extracellular
   17alpha-hydroxypregnenolone [cytosol] + ATP [cytosol] + H2O [cytosol] → ADP [cytosol] + H+ [cytosol] + Pi [cytosol] + 17alpha-hydroxypregnenolone [extracellular]
   Genes: ABCB1
   Evidence: PMID 15290871

2227. Transport of 5Alpha-Pregnane-3, 20-Dione, Extracellular
   5alpha-pregnane-3,20-dione [cytosol] + ATP [cytosol] + H2O [cytosol] → ADP [cytosol] + H+ [cytosol] + Pi [cytosol] + 5alpha-pregnane-3,20-dione [extracellular]
   Genes: ABCB1
   Evidence: PMID 15290871

2228. Transport of Pregnenolone Sulfate, Extracellular
   ATP [cytosol] + H2O [cytosol] + pregnenolone sulfate [cytosol] → ADP [cytosol] + H+ [cytosol] + Pi [cytosol] + pregnenolone sulfate [extracellular]
   Genes: ABCB1
   Evidence: PMID 15290871

2229. Transport of 17Alpha-Hydroxypregnenolone Sulfate, Extracellular
   17alpha-hydroxypregnenolone sulfate [cytosol] + ATP [cytosol] + H2O [cytosol] → ADP [cytosol] + H+ [cytosol] + Pi [cytosol] + 17alpha-hydroxypregnenolone sulfate [extracellular]
   Genes: ABCB1
   Evidence: PMID 15290871

2230. Transport (ATP-Dependent) into Extracellular Space, EC 3.6.3.44
   4-hydroxy-2-nonenal [cytosol] + ATP [cytosol] + H2O [cytosol] → ADP [cytosol] + H+ [cytosol] + Pi [cytosol] + 4-hydroxy-2-nonenal [extracellular]
   Genes: ABCC1
   Evidence: PMID 17121932

2231. Transport by Glut-5 Transporter into Extracellular Space
   D-glucarate [extracellular] ⇌ D-glucarate [cytosol]
   Genes: SLC2A5
   Evidence: PMID 23084044

2232. 2-Hydroxyphenylacetate Proton Symport, Cytosol, EC 3.6.3.44
   2-hydroxyphenylacetate [cytosol] + H+ [cytosol] ⇌ H+ [extracellular] + 2-hydroxyphenylacetate [extracellular]
   Genes: SLC16A1
   Evidence: PMID 15686408

2233. N (8)-Acetylspermidinium Transport, Cytosol
   N8-acetylspermidine [cytosol] ⇌ N8-acetylspermidine [extracellular]
   Genes: SLC22A1
   Evidence: PMID 23851697

2234. Facilitated Diffusion Through Uniport Oct1 into Extracellular Space, EC 3.6.3.44
   N-methylhistamine [cytosol] ⇌ N-methylhistamine [extracellular]
   Genes: SLC22A3
   Evidence: PMID 12883891, 16648665

2235. Transport by Monocarboxylate Transporter-2 into Extracellular Space
   H+ [extracellular] + 2-oxobutyrate [extracellular] ⇌ 2-oxobutyrate [cytosol] + H+ [cytosol]
   Genes: SLC16A7
   Evidence: PMID 9786900

2236. HMR_5348
   2-oxobutyrate [cytosol] + H+ [cytosol] → 2-oxobutyrate [mitochondria] + H+ [mitochondria]
   Genes: SLC16A8 or SLC16A6 or SLC16A7 or SLC16A3 or SLC16A1 or SLC16A4 or SLC16A5
   Evidence: PMID 12107270, 12739169, 12829793, 17245649, 18375207, 8476015, 8557697, 9786900

2237. HMR_5349
   2-oxobutyrate [mitochondria] + H+ [inner mitochondria] → 2-oxobutyrate [cytosol] + H+ [mitochondria]
   Genes: SLC16A8 or SLC16A6 or SLC16A7 or SLC16A3 or SLC16A1 or SLC16A4 or SLC16A5
   Evidence: PMID 17603022, 6240978, 7876265

2238. Transport by ABCg2 into Extracellular Space, EC 3.6.3.44
   ATP [cytosol] + H2O [cytosol] + protoporphyrin [cytosol] → ADP [cytosol] + H+ [cytosol] + Pi [cytosol] + protoporphyrin [extracellular]
   Genes: ABCG2
   Evidence: PMID 20705604

2239. Tyraminium Proton Symport, Cytosol, EC 3.6.3.44
   H+ [cytosol] + tyramine [cytosol] ⇌ H+ [extracellular] + tyramine [extracellular]
   Genes: SLC29A4
   Evidence: PMID 16099839

2240. Tyraminium Transport, Cytosol, EC 3.6.3.44
   tyramine [cytosol] ⇌ tyramine [extracellular]
   Genes: SLC22A3 or SLC22A1
   Evidence: PMID 16722235

2241. Tryptaminium Transport, Cytosol
   H+ [cytosol] + tryptamine [cytosol] ⇌ H+ [extracellular] + tryptamine [extracellular]
   Genes: SLC29A4
   Evidence: PMID 16099839, 22396231

2242. Transport by Pmat Transporter into Extracellular Space, EC 3.6.3.44
   H+ [cytosol] + N-methylsalsolinol [cytosol] ⇌ H+ [extracellular] + N-methylsalsolinol [extracellular]
   Genes: SLC29A4
   Evidence: PMID 26376205

2243. Transport in via Sodium Symport into Extracellular Space
   Na+ [extracellular] + selenomethionine [extracellular] → Na+ [cytosol] + selenomethionine [cytosol]
   Genes: SLC38A1 or ACE2 or SLC38A2 or CLTRN or SLC6A19 or SLC22A5 or SLC6A14
   Evidence: PMID 2723818

2244. Transport (ATP-Dependent) into Extracellular Space
   5(S)-HEPE [cytosol] + ATP [cytosol] + H2O [cytosol] → ADP [cytosol] + H+ [cytosol] + Pi [cytosol] + 5(S)-HEPE [extracellular]
   Genes: ABCC1 or ABCC4
   Evidence: PMID 18353444, 23945567

2245. Transport (ATP-Dependent) into Extracellular Space, EC 3.6.3.44
   5,15-DiHETE [cytosol] + ATP [cytosol] + H2O [cytosol] → ADP [cytosol] + H+ [cytosol] + Pi [cytosol] + 5,15-DiHETE [extracellular]
   Genes: ABCC1 or ABCC4
   Evidence: PMID 18353444, 23945567

2246. Transport (ATP-Dependent) into Extracellular Space
   15-deoxy-prostaglandin J2 [cytosol] + ATP [cytosol] + H2O [cytosol] → ADP [cytosol] + H+ [cytosol] + Pi [cytosol] + 15-deoxy-prostaglandin J2 [extracellular]
   Genes: ABCC1 or ABCC4
   Evidence: PMID 12835412, 18353444

2247. Transport (ATP-Dependent) into Extracellular Space, EC 3.6.3.44
   11-dehydro-thromboxane B2 [cytosol] + ATP [cytosol] + H2O [cytosol] → ADP [cytosol] + H+ [cytosol] + Pi [cytosol] + 11-dehydro-thromboxane B2 [extracellular]
   Genes: ABCC1 or ABCC4
   Evidence: PMID 12835412, 18353444

2248. Transport by Ent1/Ent2 into Extracellular Space
   quinonoid dihydrobiopterin [extracellular] ⇌ quinonoid dihydrobiopterin [cytosol]
   Genes: SLC29A1 or SLC29A2
   Evidence: PMID 20956085

2249. Export Mediated by ATP Binding Cassette (ABC) Transporters, EC 3.6.3.44
   ATP [cytosol] + H2O [cytosol] + sphingosine-1-phosphate [cytosol] → ADP [cytosol] + H+ [cytosol] + Pi [cytosol] + sphingosine-1-phosphate [extracellular]
   Genes: ABCC1 or ABCA1

2250. Facilitated Diffusion Through Uniport Octs Transporters into Extracellular Space
   1,3-diaminopropane [cytosol] ⇌ 1,3-diaminopropane [extracellular]
   Genes: SLC22A3 or SLC22A1
   Evidence: PMID 23458604, 21128598

2251. Uptake via Octn2 Transporter into Extracellular Space
   Na+ [extracellular] + hexadecenoylcarnitine(9) [extracellular] → hexadecenoylcarnitine(9) [cytosol] + Na+ [cytosol]
   Genes: SLC1A5 or SLC22A5
   Evidence: PMID 9685390, 11306651

2252. (3, 4-Dihydroxyphenyl)Acetate (Dopac) Transport, Cytosol
   3,4-dihydroxyphenylacetate [cytosol] ⇌ 3,4-dihydroxyphenylacetate [extracellular]
   Genes: SLC22A8
   Evidence: PMID 14737013

2253. 3, 4-Dihydroxymandelate Transport, Cytosol
   3,4-dihydroxymandelate [cytosol] ⇌ 3,4-dihydroxymandelate [extracellular]
   Genes: SLC22A8
   Evidence: PMID 14737013

2254. 5-Methoxytryptophol Transport, Cytosol
   5-methoxytryptophol [cytosol] ⇌ 5-methoxytryptophol [extracellular]
   Genes: SLC22A8
   Evidence: PMID 14737013

2255. Transport of 16Alpha-Hydroxydehydroepiandrosterone, Endoplasmatic Reticulum
   16alpha-hydroxydehydroepiandrosterone [endoplasmic reticulum] + ATP [cytosol] + H2O [cytosol] → ADP [cytosol] + H+ [cytosol] + Pi [cytosol] + 16alpha-hydroxydehydroepiandrosterone [cytosol]
   Evidence: PMID 15290871

2256. Transport of 16Alpha-Hydroxydehydroepiandrosterone, Extracellular
   ATP [cytosol] + H2O [cytosol] + 16alpha-hydroxydehydroepiandrosterone [cytosol] → ADP [cytosol] + H+ [cytosol] + Pi [cytosol] + 16alpha-hydroxydehydroepiandrosterone [extracellular]
   Genes: ABCB1
   Evidence: PMID 15290871

2257. Transport of 5Alpha-Androstane-3, 17-Dione, Endoplasmatic Reticulum
   5alpha-androstane-3,17-dione [endoplasmic reticulum] + ATP [cytosol] + H2O [cytosol] → 5alpha-androstane-3,17-dione [cytosol] + ADP [cytosol] + H+ [cytosol] + Pi [cytosol]
   Evidence: PMID 15290871

2258. Transport of 5Alpha-Androstane-3, 17-Dione, Extracellular
   5alpha-androstane-3,17-dione [cytosol] + ATP [cytosol] + H2O [cytosol] → ADP [cytosol] + H+ [cytosol] + Pi [cytosol] + 5alpha-androstane-3,17-dione [extracellular]
   Genes: ABCB1
   Evidence: PMID 15290871

2259. Transport of 3, 5-Diiodo-L-Tyrosine
   3,5-diiodo-L-tyrosine [cytosol] + Na+ [extracellular] ⇌ Na+ [cytosol] + 3,5-diiodo-L-tyrosine [extracellular]

2260. Assumed Passive Diffusion into Extracellular Space
   aminoacetone [extracellular] ⇌ aminoacetone [cytosol]

2261. Transport to Extracellular Space
   fructose-1,6-bisphosphate [cytosol] ⇌ fructose-1,6-bisphosphate [extracellular]

2262. Transport of Cocaine
   cocaine [extracellular] ⇌ cocaine [cytosol]

2263. Transport of Cocaine, Endoplasmic Reticulum
   cocaine [cytosol] ⇌ cocaine [endoplasmic reticulum]

2264. Dopamine 4-O-Glucuronide Transport, EC 3.6.3.44
   ATP [cytosol] + H2O [cytosol] + Dopamine-4-O-Glucuronide [cytosol] → ADP [cytosol] + H+ [cytosol] + Pi [cytosol] + Dopamine-4-O-Glucuronide [extracellular]
   Genes: ABCC1

2265. Dopamine 3-O-Glucuronide Transport, EC 3.6.3.44
   ATP [cytosol] + H2O [cytosol] + Dopamine-3-O-Glucuronide [cytosol] → ADP [cytosol] + H+ [cytosol] + Pi [cytosol] + Dopamine-3-O-Glucuronide [extracellular]
   Genes: ABCC1
   Evidence: PMID 8640791

2266. Transport of 5-S-Glutathionyl-L-Dopa, EC 3.6.3.44
   5-S-glutathionyl-L-dopa [cytosol] + ATP [cytosol] + H2O [cytosol] → ADP [cytosol] + H+ [cytosol] + Pi [cytosol] + 5-S-glutathionyl-L-dopa [extracellular]
   Genes: RALBP1 or ABCC1
   Evidence: PMID 9164836

2267. Transport of 5-S-Glutathionyl-Dopamine, EC 3.6.3.44
   5-S-glutathionyl-dopamine [cytosol] + ATP [cytosol] + H2O [cytosol] → ADP [cytosol] + H+ [cytosol] + Pi [cytosol] + 5-S-glutathionyl-dopamine [extracellular]
   Genes: RALBP1 or ABCC1

2268. Ganglioside Ga1 (Asialo Gm1) Endocytosis
   GA1 [extracellular] → GA1 [lysosome]

2269. Lactosylceramide Endocytosis
   Galactosyl Glucosyl Ceramide [extracellular] → Galactosyl Glucosyl Ceramide [Golgi apparatus]

2270. Ganglioside Gm1 Endocytosis
   Ganglioside Gm1 [extracellular] → Ganglioside Gm1 [lysosome]

2271. Dihydroceramide Transport, Golgi Apparatus
   dihydroceramide pool [cytosol] → dihydroceramide pool [Golgi apparatus]

2272. Dihydroceramide Transport, Endoplasmatic Reticulum
   dihydroceramide pool [cytosol] → dihydroceramide pool [endoplasmic reticulum]

2273. ADP/ATP Transporter, Golgi
   ADP [Golgi apparatus] + ATP [cytosol] → ADP [cytosol] + ATP [Golgi apparatus]

2274. Transport of Gd1B
   GD1b [cytosol] ⇌ GD1b [lysosome]

2275. Glucuronidated bile acid excretion (CA-24G)
   ATP [cytosol] + H2O [cytosol] + Cholic acid-24glucuronide, CA-24G [cytosol] → ADP [cytosol] + H+ [cytosol] + Pi [cytosol] + Cholic acid-24glucuronide, CA-24G [extracellular]
   Genes: ABCC2 or ABCC3 or ABCG2
   Evidence: PMID 10529008, 25210150

2276. Glucuronidated bile acid excretion (CDCA-24G)
   ATP [cytosol] + H2O [cytosol] + Chenodeoxycholic acid-24glucuronide, CDCA-24G [cytosol] → ADP [cytosol] + H+ [cytosol] + Pi [cytosol] + Chenodeoxycholic acid-24glucuronide, CDCA-24G [extracellular]
   Genes: ABCC2 or ABCB11 or ABCC3 or ABCG2
   Evidence: PMID 10529008, 25210150

2277. Glucuronidated bile acid excretion (CDCA-3G)
   ATP [cytosol] + H2O [cytosol] + Chenodeoxycholic acid-3glucuronide, CDCA-3G [cytosol] → ADP [cytosol] + H+ [cytosol] + Pi [cytosol] + Chenodeoxycholic acid-3glucuronide, CDCA-3G [extracellular]
   Genes: ABCC2 or ABCB11 or ABCC3 or ABCG2
   Evidence: PMID 10529008, 25210150

2278. Glucuronidated bile acid excretion (DCA-24g)
   ATP [cytosol] + H2O [cytosol] + Deoxycholic acid-24glucuronide, CDA-24G [cytosol] → ADP [cytosol] + H+ [cytosol] + Pi [cytosol] + Deoxycholic acid-24glucuronide, CDA-24G [extracellular]
   Genes: ABCC2 or ABCB11 or ABCC3 or ABCG2
   Evidence: PMID 10529008, 25210150

2279. Glucuronidated bile acid excretion (DCA-3G)
   ATP [cytosol] + H2O [cytosol] + Deoxycholic acid-3glucuronide, CDA-3G [cytosol] → ADP [cytosol] + H+ [cytosol] + Pi [cytosol] + Deoxycholic acid-3glucuronide, CDA-3G [extracellular]
   Genes: ABCC2 or ABCB11 or ABCC3 or ABCG2
   Evidence: PMID 10529008, 25210150

2280. Glucuronidated bile acid excretion (HCA-24G)
   ATP [cytosol] + H2O [cytosol] + Hyocholic acid-24glucuronide, HCA-24G [cytosol] → ADP [cytosol] + H+ [cytosol] + Pi [cytosol] + Hyocholic acid-24glucuronide, HCA-24G [extracellular]
   Genes: ABCC2 or ABCB11 or ABCC3 or ABCG2
   Evidence: PMID 10529008, 25210150

2281. Glucuronidated bile acid excretion (HCA-6G)
   ATP [cytosol] + H2O [cytosol] + Hyocholic acid-6glucuronide, HCA-6G [cytosol] → ADP [cytosol] + H+ [cytosol] + Pi [cytosol] + Hyocholic acid-6glucuronide, HCA-6G [extracellular]
   Genes: ABCC2 or ABCB11 or ABCC3 or ABCG2
   Evidence: PMID 10529008, 25210150

2282. Glucuronidated bile acid excretion (HDCA-24G)
   ATP [cytosol] + H2O [cytosol] + Hyodeoxycholic acid-24glucuronide, HDCA-24G [cytosol] → ADP [cytosol] + H+ [cytosol] + Pi [cytosol] + Hyodeoxycholic acid-24glucuronide, HDCA-24G [extracellular]
   Genes: ABCC2 or ABCB11 or ABCC3 or ABCG2
   Evidence: PMID 10529008, 25210150

2283. Glucuronidated bile acid excretion (HDCA-6G)
   ATP [cytosol] + H2O [cytosol] + Hyodeoxycholic acid-6glucuronide, HDCA-6G [cytosol] → ADP [cytosol] + H+ [cytosol] + Pi [cytosol] + Hyodeoxycholic acid-6glucuronide, HDCA-6G [extracellular]
   Genes: ABCC2 or ABCB11 or ABCC3 or ABCG2
   Evidence: PMID 10529008, 25210150

2284. Glucuronidated bile acid excretion (LCA-24G)
   ATP [cytosol] + H2O [cytosol] + Lithocholic acid-24glucuronide, CDCA-24G [cytosol] → ADP [cytosol] + H+ [cytosol] + Pi [cytosol] + Lithocholic acid-24glucuronide, CDCA-24G [extracellular]
   Genes: ABCC2 or ABCB11 or ABCC3 or ABCG2
   Evidence: PMID 10529008, 25210150

2285. Glucuronidated bile acid excretion (LCA-3G)
   ATP [cytosol] + H2O [cytosol] + Lithocholic acid-3glucuronide, CDCA-3G [cytosol] → ADP [cytosol] + H+ [cytosol] + Pi [cytosol] + Lithocholic acid-3glucuronide, CDCA-3G [extracellular]
   Genes: ABCC2 or ABCB11 or ABCC3 or ABCG2
   Evidence: PMID 10529008, 25210150

2286. Bile salt transport (hyodeoxycholic acid)
   hyodeoxycholate [cytosol] ⇌ hyodeoxycholate [endoplasmic reticulum]
   Evidence: PMID 15975683

2287. Htmi
   H+ [inner mitochondria] → H+ [mitochondria]
   Genes: SLC25A14 or UCP1 or SLC25A27 or UCP3 or UCP2

2288. FALDPEc2s
   fatty acid-LD-PE pool [cytosol] → fatty acid-LD-PE pool [extracellular]

2289. biomass_transport
   biomass [cytosol] → biomass [extracellular]

2290. HMR_1602
   5beta-cholestan-3alpha,7alpha,12alpha-triol [cytosol] ⇌ 5beta-cholestan-3alpha,7alpha,12alpha-triol [mitochondria]
   Evidence: PMID 12543708

2291. 10-Formyltetrahydrofolate Mitochondrial Transport via Diffusion
   10-formyl-THF [cytosol] ⇌ 10-formyl-THF [mitochondria]
   Evidence: PMID 11375437

2292. HMR_4922
   CO2 [cytosol] ⇌ CO2 [mitochondria]
   Evidence: PMID 3888072, 911815

2293. HMR_4900
   O2 [cytosol] ⇌ O2 [peroxisome]

2294. Fatty Acid Intracellular Transport
   octanoyl-CoA [cytosol] ⇌ octanoyl-CoA [peroxisome]

2295. HMR_7777
   NADP+ [peroxisome] → NADP+ [cytosol]

2296. HMR_7779
   NADPH [cytosol] → NADPH [peroxisome]

2297. HMR 1095
   H+ [cytosol] ⇌ H+ [nucleus]

2298. HMR_4894
   O2 [cytosol] ⇌ O2 [endoplasmic reticulum]

2299. HMR_0025
   activation-ppara [nucleus] → activation-ppara [cytosol]
   Genes: ME1 or TRIB3 or SULT2A1 or HMGCS1 or G0S2 or SLC27A1 or GLIPR1 or RGL1 or TNFRSF21 or TIAM2 or PLIN2 or NPAS2 or TXNRD1
   Evidence: PMID 12505311, 14999402, 19710929, 17604218, 16476485, 18288277, 16503871, 10529898, 11330046

2300. HMR_0030
   activation-ppara [cytosol] → activation-ppara [nucleus]
   Genes: PDK4 or ABCB4 or FAS or SREBF1 or SCD or PLTP or SULT2A1 or CBX1 or CPT1A or APOA5 or EHHADH or ACADM or APOA1 or SLC27A1 or HMGCS2 or FADS2 or CD36 or MTTP or PLIN2 or FADS1 or ACSL1 or UGT2B4 or CPT2 or APOA2 or ACOX1 or ABCA1 or PLIN1 or PEX11A or SLC27A4 or GPD1 or ANGPTL4 or FASN or LPL or CIDEA or PNPLA2 or DGAT1 or PDIA2 or CYP4A11 or ACACA
   Evidence: PMID 12505311, 14999402, 19710929, 17604218, 16476485, 18288277, 16503871, 10529898, 11330046

2301. HMR_1855
   Na+ [extracellular] + taurocholate [extracellular] → Na+ [cytosol] + taurocholate [cytosol]
   Genes: SLC10A1
   Evidence: PMID 6469982

2302. ABC Bile Acid Transporter
   ATP [cytosol] + H2O [cytosol] + taurocholate [cytosol] → ADP [cytosol] + H+ [cytosol] + Pi [cytosol] + taurocholate [extracellular]
   Genes: ABCB11 or ABCC3 or ABCC11
   Evidence: PMID 9738950, 9806540, 9813153